Pathway: Morphine addiction - Pteropus vampyrus (Indian flying fox)
KEGG pathway pgig05032
Organism: Pteropus vampyrus (Indian flying fox) (Eukaryotes > Animals > Mammals > Chiroptera)
Projected from a reference pathway through KEGG orthologs, so not all of it need apply to this organism.
Class: Human Diseases > Substance dependence

Interactions and regulation (reference wiring, genes placed by orthology):
4-Aminobutanoate activates GABRA2 group (GABRA2, GABRA4, GABRA5, GABRA3, GABRA1, GABRA6, GABRB1, GABRB3, GABRB2, GABRG1, GABRG3, GABRG2, GABRD, GABRE, GABRR2, GABRR1, GABRR3, 120614232 [GABRQ], 120614810 [GABRP]) and GABBR1/GABBR2.
GABBR1/GABBR2 activates GNAI2 group (GNAI2, GNAI3, GNAI1, GNAO1, GNB1, GNB2, GNB3, GNB4, GNB5, GNG2, GNG3, GNG4, GNG7, GNG8, GNG10, GNG11, GNG12, GNG14, GNGT1, GNGT2).
GNAI2 group activates KCNJ6.
Morphine sulfate (USP)/Morphine hydrochloride hydrate (JP19)/Morphine (BAN) activates OPRM1.
OPRM1 activates GNAI2 group.
GNAI2 group activates KCNJ3 group (KCNJ3, KCNJ6, KCNJ9, KCNJ5).
GNAI2 group inhibits ADCY1 group (ADCY1, ADCY2, ADCY3, ADCY4, ADCY5, ADCY6, ADCY7, ADCY8, ADCY9) and CACNA1A/CACNA1B.
ADCY1 group activates 3',5'-Cyclic AMP.
3',5'-Cyclic AMP activates PRKACB/PRKACA.
GRK2 group (GRK2, GRK3, GRK4, GRK5, GRK6) activates OPRM1 by phosphorylation.
OPRM1 activates 120603881 [GNAS]/120603882 [GNAS].
GNAI2 group activates ADCY1 group.
PRKACB/PRKACA activates GNAI2 group by phosphorylation.
120603881 [GNAS]/120603882 [GNAS] activates ADCY1 group.
Dopamine activates DRD1.
DRD1 activates 120603881 [GNAS]/120603882 [GNAS].
ARRB1/ARRB2 binds OPRM1.
PRKCA/PRKCB/PRKCG activates ADCY1 group.
PRKCA/PRKCB/PRKCG activates GNAI2 group by phosphorylation.
Adenosine activates ADORA1.

Genes:
GRK2 (120584771): beta-adrenergic receptor kinase 1 isoform X1 [K00910; EC 2.7.11.15]
GRK3 (120601990): beta-adrenergic receptor kinase 2 isoform X1 [K00910; EC 2.7.11.15]
PRKCA (120600384): protein kinase C alpha type [K02677; EC 2.7.11.13]
DRD1 (120613499): D(1A) dopamine receptor [K04144]
OPRM1 (120611397): mu-type opioid receptor [K04215]
ADORA1 (120619299): adenosine receptor A1 [K04265]
CACNA1A (120618508): LOW QUALITY PROTEIN: voltage-dependent P/Q-type calcium channel subunit alpha-1A [K04344]
PRKACB (120583269): cAMP-dependent protein kinase catalytic subunit beta isoform X1 [K04345; EC 2.7.11.11]
PRKACA (120618485): cAMP-dependent protein kinase catalytic subunit alpha [K04345; EC 2.7.11.11]
GNG12 (120583204): guanine nucleotide-binding protein G(I)/G(S)/G(O) subunit gamma-12 [K04347]
GNG14 (120618548): putative guanine nucleotide-binding protein G(I)/G(S)/G(O) subunit gamma-14 [K04347]
ARRB1 (120590357): beta-arrestin-1 isoform X1 [K04439]
ARRB2 (120607869): beta-arrestin-2 isoform X1 [K04439]
GNAO1 (120617299): LOW QUALITY PROTEIN: guanine nucleotide-binding protein G(o) subunit alpha [K04534]
GNB1 (120614112): guanine nucleotide-binding protein G(I)/G(S)/G(T) subunit beta-1 [K04536]
GNB2 (120591822): guanine nucleotide-binding protein G(I)/G(S)/G(T) subunit beta-2 [K04537]
GNB4 (120597058): guanine nucleotide-binding protein subunit beta-4 [K04538]
GNB5 (120623087): guanine nucleotide-binding protein subunit beta-5 isoform X1 [K04539]
GNG3 (120600851): guanine nucleotide-binding protein G(I)/G(S)/G(O) subunit gamma-3 isoform X1 [K04540]
GNG4 (120592628): guanine nucleotide-binding protein G(I)/G(S)/G(O) subunit gamma-4 [K04541]
GNG7 (120583739): guanine nucleotide-binding protein G(I)/G(S)/G(O) subunit gamma-7 isoform X1 [K04543]
GNG8 (120617888): guanine nucleotide-binding protein G(I)/G(S)/G(O) subunit gamma-8 [K04544]
GNG10 (120608754): guanine nucleotide-binding protein G(I)/G(S)/G(O) subunit gamma-10 [K04545]
GNG11 (120615015): guanine nucleotide-binding protein G(I)/G(S)/G(O) subunit gamma-11 [K04546]
GNGT1 (120615017): guanine nucleotide-binding protein G(T) subunit gamma-T1 isoform X1 [K04548]
GNGT2 (120611274): guanine nucleotide-binding protein G(I)/G(S)/G(O) subunit gamma-T2 [K04549]
GABBR1 (120593395): gamma-aminobutyric acid type B receptor subunit 1 isoform X1 [K04615]
GABBR2 (120597296): gamma-aminobutyric acid type B receptor subunit 2 isoform X1 [K04615]
GNAI2 (120582379): guanine nucleotide-binding protein G(i) subunit alpha-2 [K04630]
GNAI3 (120584991): guanine nucleotide-binding protein G(i) subunit alpha-3 [K04630]
GNAI1 (120591507): guanine nucleotide-binding protein G(i) subunit alpha-1 [K04630]
120603881: neuroendocrine secretory protein 55-like [K04632]
120603882: guanine nucleotide-binding protein G(s) subunit alpha isoform X1 [K04632]
CACNA1B (120599733): voltage-dependent N-type calcium channel subunit alpha-1B [K04849]
KCNJ3 (120596927): G protein-activated inward rectifier potassium channel 1 isoform X1 [K04997]
KCNJ5 (120610424): G protein-activated inward rectifier potassium channel 4 isoform X1 [K04999]
KCNJ6 (120598693): G protein-activated inward rectifier potassium channel 2 [K05000]
KCNJ9 (120584292): G protein-activated inward rectifier potassium channel 3 [K05002]
GABRA2 (120588026): gamma-aminobutyric acid receptor subunit alpha-2 [K05175]
GABRA4 (120588027): gamma-aminobutyric acid receptor subunit alpha-4 isoform X1 [K05175]
GABRA5 (120595309): gamma-aminobutyric acid receptor subunit alpha-5 [K05175]
GABRA3 (120611496): gamma-aminobutyric acid receptor subunit alpha-3 [K05175]
GABRA1 (120613444): gamma-aminobutyric acid receptor subunit alpha-1 isoform X1 [K05175]
GABRA6 (120614387): gamma-aminobutyric acid receptor subunit alpha-6 [K05175]
GABRB1 (120588030): gamma-aminobutyric acid receptor subunit beta-1 isoform X1 [K05181]
GABRB3 (120595319): gamma-aminobutyric acid receptor subunit beta-3 [K05181]
GABRB2 (120614382): gamma-aminobutyric acid receptor subunit beta-2 isoform X1 [K05181]
GABRD (120614129): gamma-aminobutyric acid receptor subunit delta [K05184]
GABRE (120611497): gamma-aminobutyric acid receptor subunit epsilon [K05185]
GABRG1 (120588363): gamma-aminobutyric acid receptor subunit gamma-1 isoform X1 [K05186]
GABRG3 (120595340): gamma-aminobutyric acid receptor subunit gamma-3 [K05186]
GABRG2 (120614396): gamma-aminobutyric acid receptor subunit gamma-2 isoform X1 [K05186]
120614810: gamma-aminobutyric acid receptor subunit pi isoform X1 [K05189]
GABRR2 (120594948): gamma-aminobutyric acid receptor subunit rho-2 isoform X1 [K05190]
GABRR1 (120594952): LOW QUALITY PROTEIN: gamma-aminobutyric acid receptor subunit rho-1 [K05190]
GABRR3 (120615923): gamma-aminobutyric acid receptor subunit rho-3 [K05190]
120614232: gamma-aminobutyric acid receptor subunit theta-like [K05192]
GNB3 (120611665): guanine nucleotide-binding protein G(I)/G(S)/G(T) subunit beta-3 [K07825]
GNG2 (120604431): guanine nucleotide-binding protein G(I)/G(S)/G(O) subunit gamma-2 [K07826]
ADCY1 (120589581): adenylate cyclase type 1 isoform X1 [K08041; EC 4.6.1.1]
ADCY2 (120586284): adenylate cyclase type 2 isoform X1 [K08042; EC 4.6.1.1]
ADCY3 (120621545): LOW QUALITY PROTEIN: adenylate cyclase type 3 [K08043; EC 4.6.1.1]
ADCY4 (120608523): adenylate cyclase type 4 isoform X1 [K08044; EC 4.6.1.1]
ADCY5 (120586714): adenylate cyclase type 5 [K08045; EC 4.6.1.1]
ADCY6 (120618216): adenylate cyclase type 6 isoform X1 [K08046; EC 4.6.1.1]
ADCY7 (120617254): adenylate cyclase type 7 isoform X1 [K08047; EC 4.6.1.1]
ADCY8 (120588721): adenylate cyclase type 8 isoform X1 [K08048; EC 4.6.1.1]
ADCY9 (120620331): adenylate cyclase type 9 [K08049; EC 4.6.1.1]
GRK4 (120582884): G protein-coupled receptor kinase [K08291; EC 2.7.11.16]
GRK5 (120608879): G protein-coupled receptor kinase [K08291; EC 2.7.11.16]
GRK6 (120616568): G protein-coupled receptor kinase [K08291; EC 2.7.11.16]
PDE4B (120583186): cAMP-specific 3',5'-cyclic phosphodiesterase 4B [K13293; EC 3.1.4.53]
PDE4C (120606554): cAMP-specific 3',5'-cyclic phosphodiesterase 4C [K13293; EC 3.1.4.53]
PDE4D (120608285): cAMP-specific 3',5'-cyclic phosphodiesterase 4D isoform X1 [K13293; EC 3.1.4.53]
PDE4A (120610867): cAMP-specific 3',5'-cyclic phosphodiesterase 4A [K13293; EC 3.1.4.53]
PDE3B (120603240): cGMP-inhibited 3',5'-cyclic phosphodiesterase B isoform X1 [K13296; EC 3.1.4.17]
PDE11A (120596813): dual 3',5'-cyclic-AMP and -GMP phosphodiesterase 11A [K13298; EC 3.1.4.17, 3.1.4.35]
PDE1A (120596832): calcium/calmodulin-dependent 3',5'-cyclic nucleotide phosphodiesterase 1A isoform X1 [K13755; EC 3.1.4.17]
PDE1B (120602119): calcium/calmodulin-dependent 3',5'-cyclic nucleotide phosphodiesterase 1B isoform X1 [K13755; EC 3.1.4.17]
PDE1C (120602419): calcium/calmodulin-dependent 3',5'-cyclic nucleotide phosphodiesterase 1C isoform X1 [K13755; EC 3.1.4.17]
SLC32A1 (120603327): vesicular inhibitory amino acid transporter [K15015]
PDE2A (120590307): cGMP-dependent 3',5'-cyclic phosphodiesterase isoform X1 [K18283; EC 3.1.4.17]
PDE7A (120585447): high affinity cAMP-specific 3',5'-cyclic phosphodiesterase 7A isoform X1 [K18436; EC 3.1.4.53]
PDE7B (120615786): cAMP-specific 3',5'-cyclic phosphodiesterase 7B isoform X1 [K18436; EC 3.1.4.53]
PDE8A (120599267): high affinity cAMP-specific and IBMX-insensitive 3',5'-cyclic phosphodiesterase 8A isoform X1 [K18437; EC 3.1.4.53]
PDE8B (120612453): high affinity cAMP-specific and IBMX-insensitive 3',5'-cyclic phosphodiesterase 8B [K18437; EC 3.1.4.53]
PDE10A (120617616): cAMP and cAMP-inhibited cGMP 3',5'-cyclic phosphodiesterase 10A isoform X1 [K18438; EC 3.1.4.17, 3.1.4.35]
PDE3A (120618383): cGMP-inhibited 3',5'-cyclic phosphodiesterase A isoform X1 [K19021; EC 3.1.4.17]
PRKCB (120584534): protein kinase C beta type isoform X1 [K19662; EC 2.7.11.13]
PRKCG (120616484): protein kinase C gamma type [K19663; EC 2.7.11.13]
